Glycolysis / Gluconeogenesis in Enterobacter hormaechei (metagenomic species pangenome msp_0108)
Subsystem of Gut microbiome atlas model msp_0108, a genome-scale metabolic model of Enterobacter hormaechei (metagenomic species pangenome msp_0108). It holds 23 reactions.
The model file names no subsystems; reactions are grouped by the subsystem or pathway that their identifiers have in BiGG, VMH, KEGG or MetaCyc, so a group may be only a fragment of its pathway.

- ATP + Oxaloacetate + H+ -> ADP + CO2 + Phosphoenolpyruvate in the cytosol. ATP:oxaloacetate carboxy-lyase (transphosphorylating) (EC 4.1.1.49), no gene assigned.
- ADP + Phosphoenolpyruvate -> ATP + Pyruvate in the cytosol. ATP:pyruvate O2-phosphotransferase (EC 2.7.1.40), no gene assigned.
- Pyruvate + TPP + H+ -> CO2 + 2-Hydroxyethyl-ThPP in the cytosol. pyruvate:thiamin diphosphate acetaldehydetransferase (EC 1.2.4.1, 2.2.1.6, 4.1.1.1), no gene assigned.
- NADH + Pyruvate + H+ -> NAD + L-Lactate in the cytosol. (S)-Lactate:NAD+ oxidoreductase (EC 1.1.1.27), no gene assigned.
- CoA + Pyruvate + 2 Oxidizedferredoxin -> CO2 + Acetyl-CoA + 2 H+ + 2 Reducedferredoxin in the cytosol. pyruvate:ferredoxin 2-oxidoreductase (CoA-acetylating) (EC 1.2.7.1), no gene assigned.
- Acetyl-CoA + Dihydrolipoamide <-> CoA + S-Acetyldihydrolipoamide in the cytosol. acetyl-CoA:enzyme N6-(dihydrolipoyl)lysine S-acetyltransferase (EC 2.3.1.12), no gene assigned.
- 2-Phospho-D-glycerate <-> H2O + Phosphoenolpyruvate in the cytosol. 2-Phospho-D-glycerate hydro-lyase (EC 4.2.1.11), no gene assigned.
- NAD + Ethanol <-> NADH + H+ + Acetaldehyde in the cytosol. Ethanol:NAD+ oxidoreductase (EC 1.1.1.1, 1.1.1.71), no gene assigned.
- H2O + NAD + Acetaldehyde -> NADH + Acetate + 2 H+ in the cytosol. Acetaldehyde:NAD+ oxidoreductase (EC 1.2.1.3, 1.2.1.5), no gene assigned.
- Glucose-1-phosphate <-> D-glucose-6-phosphate in the cytosol. alpha-D-Glucose 1-phosphate 1,6-phosphomutase (EC 5.4.2.2, 5.4.2.5), no gene assigned.
- D-glucose-6-phosphate <-> beta-D-Glucose 6-phosphate in the cytosol. alpha-D-Glucose 6-phosphate ketol-isomerase (EC 5.1.3.15, 5.3.1.9), no gene assigned.
- beta-D-Glucose 6-phosphate <-> D-fructose-6-phosphate in the cytosol. beta-D-Glucose 6-phosphate ketol-isomerase (EC 5.3.1.9), no gene assigned.
- Glyceraldehyde3-phosphate <-> Glycerone-phosphate in the cytosol. D-Glyceraldehyde-3-phosphate ketol-isomerase (EC 5.3.1.1), no gene assigned.
- NAD + Phosphate + Glyceraldehyde3-phosphate <-> NADH + 1,3-Bisphospho-D-glycerate in the cytosol. D-Glyceraldehyde-3-phosphate:NAD+ oxidoreductase(phosphorylating) (EC 1.2.1.12, 1.2.1.13, 1.2.1.59), no gene assigned.
- ADP + 1,3-Bisphospho-D-glycerate -> ATP + H+ + 3-Phosphoglycerate in the cytosol. ATP:3-phospho-D-glycerate 1-phosphotransferase (EC 2.7.2.3), no gene assigned.
- 2-Phospho-D-glycerate <-> 3-Phosphoglycerate in the cytosol. 2-Phospho-D-glycerate 2,3-phosphomutase (EC 5.4.2.1, 5.4.2.4), no gene assigned.
- D-Glucose <-> beta-D-Glucose in the cytosol. alpha-D-Glucose 1-epimerase (EC 5.1.3.3), no gene assigned.
- ATP + beta-D-Glucose -> ADP + beta-D-Glucose 6-phosphate in the cytosol. ATP:D-glucose 6-phosphotransferase (EC 2.7.1.1, 2.7.1.2), no gene assigned.
- D-Glucose + H+ + Protein N-pros-phosphohistidine -> D-glucose-6-phosphate + Protein histidine in the cytosol. Protein-N(pai)-phosphohistidine:sugar N(pai)-phosphotransferase (EC 2.7.1.69), no gene assigned.
- H+ + Salicin + Protein N-pros-phosphohistidine -> Salicin-6P + Protein histidine in the cytosol. Protein-N(pai)-phosphohistidine:sugar N(pai)-phosphotransferase (EC 2.7.1.69), no gene assigned.
- H2O + Salicin-6P -> beta-D-Glucose 6-phosphate + Saligenin in the cytosol. Salicin 6-phosphate glucohydrolase (EC 3.2.1.86), no gene assigned.
- H+ + Ursin + Protein N-pros-phosphohistidine -> Arbutin-6P + Protein histidine in the cytosol. Protein-N(pai)-phosphohistidine:sugar N(pai)-phosphotransferase (EC 2.7.1.69), no gene assigned.
- H2O + Arbutin-6P -> Quinol + beta-D-Glucose 6-phosphate in the cytosol. Arbutin 6-phosphate glucohydrolase (EC 3.2.1.86), no gene assigned.